Pathway: Pyruvate metabolism - Microbacterium sp. J1-1
KEGG pathway micj00620
Organism: Microbacterium sp. J1-1 (Prokaryotes > Bacteria > Actinomycetota > Microbacterium)
Genes are placed on KEGG's reference pathway by orthology. The organism may not use every step.
Only part of this genome's gene assignments is listed here.
Class: Metabolism > Carbohydrate metabolism

[Pyruvate oxidation, pyruvate => acetyl-CoA (module M00307, complete in this genome)]
1) Pyruvate + Thiamin diphosphate => 2-(alpha-Hydroxyethyl)thiamine diphosphate. Pyruvate + Thiamin diphosphate <=> 2-(alpha-Hydroxyethyl)thiamine diphosphate + CO2 (R00014, EC 1.2.4.1). Catalysed by pyruvate dehydrogenase E1 component: aceE (LRQ07_09480).
2) 2-(alpha-Hydroxyethyl)thiamine diphosphate + Enzyme N6-(lipoyl)lysine <=> [Dihydrolipoyllysine-residue acetyltransferase] S-acetyldihydrolipoyllysine + Thiamin diphosphate (R03270, EC 1.2.4.1). Catalysed by pyruvate dehydrogenase E1 component: aceE.
3) [Dihydrolipoyllysine-residue acetyltransferase] S-acetyldihydrolipoyllysine <=> Acetyl-CoA + Enzyme N6-(dihydrolipoyl)lysine. Acetyl-CoA + Enzyme N6-(dihydrolipoyl)lysine <=> CoA + [Dihydrolipoyllysine-residue acetyltransferase] S-acetyldihydrolipoyllysine (R02569, EC 2.3.1.12). Catalysed by pyruvate dehydrogenase E2 component (dihydrolipoyllysine-residue acetyltransferase): sucB (LRQ07_09350).
- Alternative to steps 1-3: Pyruvate => Acetyl-CoA. Pyruvate + CoA + NAD+ <=> Acetyl-CoA + CO2 + NADH + H+ (R00209, EC 1.2.1.104). Catalysed by pyruvate dehydrogenase E1 component: aceE; dihydrolipoyl dehydrogenase: lpdA (LRQ07_09345), lpdA (LRQ07_10705); pyruvate dehydrogenase E2 component (dihydrolipoyllysine-residue acetyltransferase): sucB.
4) Enzyme N6-(dihydrolipoyl)lysine <=> Enzyme N6-(lipoyl)lysine. Enzyme N6-(dihydrolipoyl)lysine + NAD+ <=> Enzyme N6-(lipoyl)lysine + NADH + H+ (R07618, EC 1.8.1.4). Catalysed by dihydrolipoyl dehydrogenase: lpdA.

[Further reactions]
- Acetyl-CoA <=> Acetyl phosphate. Acetyl-CoA + Orthophosphate <=> CoA + Acetyl phosphate (R00230, EC 2.3.1.8). Catalysed by phosphate acetyltransferase: pta (LRQ07_13220).
- Phosphoenolpyruvate => Pyruvate. ATP + Pyruvate <=> ADP + Phosphoenolpyruvate (R00200, EC 2.7.1.40). Catalysed by pyruvate kinase: pyk (LRQ07_08770).
- Acetyl-CoA => alpha-Isopropylmalate. alpha-Isopropylmalate + CoA <=> Acetyl-CoA + 3-Methyl-2-oxobutanoic acid + H2O (R01213, EC 2.3.3.13). Catalysed by 2-isopropylmalate synthase: leuA (LRQ07_09790).
- Phosphoenolpyruvate => Pyruvate. Nucleoside triphosphate + Pyruvate <=> NDP + Phosphoenolpyruvate (R02320, EC 2.7.1.40). Catalysed by pyruvate kinase: pyk.

[Modules complete in this genome]
- Phosphate acetyltransferase-acetate kinase pathway, acetyl-CoA => acetate (M00579)
- Pyruvate oxidation, pyruvate => acetyl-CoA (M00307)
